One subsystem of AGORA2 Campylobacter jejuni subsp jejuni LMG 23264, a genome-scale metabolic model of Campylobacter jejuni subsp jejuni LMG 23264, version 2.01: 5 reactions and 3 genes.

1. Chloramphenicol Microbiota nitroreduction
   Chloramphenicol + H+ + NADPH <-> H2O + NADP+ + Nitrosochloramphenicol  (cytosol)
   Genes: 889243.3.315.peg or 889243.3.316.peg or 889243.3.317.peg

2. Cytochrome Cbb3 oxidase (Ubiquinol), periplasmatic
   4 H+ [cytosol] + 0.5 O2 [cytosol] + Ubiquinol-8 [cytosol] -> H2O [cytosol] + 4 H+ [periplasm] + Ubiquinone-8 [cytosol]

3. Clonazepam Microbiota nitroreduction
   Clonazepam + 3 H+ + 3 NADPH <-> 7-Aminoclonazepam + 2 H2O + 3 NADP+  (cytosol)
   Genes: 889243.3.315.peg or 889243.3.316.peg or 889243.3.317.peg

4. H+/K+ Gastric/Non-Gastric P-ATPase And ABC ATPase, periplasmatic, EC 3.6.3.10, 3.6.3.12
   ATP [cytosol] + H2O [cytosol] + potassium [periplasm] -> ADP [cytosol] + H+ [periplasm] + potassium [cytosol] + phosphate [cytosol]

5. Nitrazepam Microbiota nitroreduction
   3 H+ + 3 NADPH + Nitrazepam, Benzalin, Neozepam <-> 7-Amino Nitrozepam + 2 H2O + 3 NADP+  (cytosol)
   Genes: 889243.3.315.peg or 889243.3.316.peg or 889243.3.317.peg

Subsystem: Drug metabolism